E. coli iJR904 (bioasp/meneco-pp): Threonine and Lysine Metabolism
Organism: an organism or community that the file does not name
11 reactions.
The model file names no subsystems; reactions are grouped by the subsystem or pathway that their identifiers have in BiGG, VMH, KEGG or MetaCyc, so a group may be only a fragment of its pathway.

1. Aspartate kinase (ASPK), EC 2.7.2.4
   asp-L + ATP C10H12N5O13P3 <-> ADP C10H12N5O10P2 + 4-Phospho-L-aspartate  (cytosol)

2. L-allo-threonine dehydrogenase (ATHRDHr), EC 1.1.1.381
   athr-L + Nicotinamide adenine dinucleotide phosphate <-> L-2-Amino-3-oxobutanoate + H+ + Nicotinamide adenine dinucleotide phosphate - reduced  (cytosol)

3. L-2-amino-3-oxobutanoate decarboxylation (spontaneous) (AOBUTDs), EC 1.1.1.381
   L-2-Amino-3-oxobutanoate + H+ -> CO2 + Aminoacetone  (cytosol)

4. Diaminopimelate epimerase (DAPE), EC 5.1.1.7
   26dap-LL <-> Meso-2,6-Diaminoheptanedioate  (cytosol)

5. Diaminopimelate decarboxylase (DAPDC), EC 4.1.1.20
   Meso-2,6-Diaminoheptanedioate + H+ -> CO2 + lys-L  (cytosol)

6. Dihydrodipicolinate synthase (DHDPS)
   L-Aspartate 4-semialdehyde + Pyruvate -> 2,3-Dihydrodipicolinate + H+ + 2 H2O  (cytosol)

7. Dihydrodipicolinate reductase (NADPH) (DHDPRy), EC 1.3.1.26
   2,3-Dihydrodipicolinate + H+ + Nicotinamide adenine dinucleotide phosphate - reduced -> Nicotinamide adenine dinucleotide phosphate + 2,3,4,5-Tetrahydrodipicolinate  (cytosol)

8. Homoserine kinase (HSK), EC 2.7.1.39
   ATP C10H12N5O13P3 + hom-L -> ADP C10H12N5O10P2 + H+ + O-Phospho-L-homoserine  (cytosol)

9. Threonine synthase (THRS), EC 4.2.3.1
   H2O + O-Phospho-L-homoserine -> thr-L + Phosphate  (cytosol)

10. Phospho-L-threonine phosphatase (periplasmic) (PTHRpp), EC 3.1.3
   H2O + L-Threonine O-3-phosphate -> Phosphate + thr-L  (periplasm)

11. Succinyldiaminopimelate transaminase (SDPTA), EC 2.6.1.17
   2-Oxoglutarate + N-Succinyl-LL-2,6-diaminoheptanedioate <-> glu-L + N-Succinyl-2-L-amino-6-oxoheptanedioate  (cytosol)